One subsystem of 1408268.58 (emmamglass/Bacterial_Pathogens_GENRE_Database), a genome-scale metabolic model of Corynebacterium ulcerans FRC58: 88 reactions and 103 genes.
The model file names no subsystems; reactions are grouped by the subsystem or pathway that their identifiers have in BiGG, VMH, KEGG or MetaCyc, so a group may be only a fragment of its pathway.
Gene identifiers with a prefix, such as cuq:Cul210931_0002, appear to be sequence matches in KEGG and can belong to other species.

- PPi → dATP in the cytosol. Deoxyadenosine 5'-Triphosphate:Dna Deoxynucleotidyltransferase (Dna-Directed) (EC 2.7.7.7), encoded by cuq:Cul210931_0002 or cul:CULC22_00929 or mesp:C1M53_11155 or psj:PSJM300_01935 or fia:NA23_03730 or aae:aq_1855 or cuj:CUL131002_1670c or rca:Rcas_1545 or cuq:Cul210931_0951 or kbs:EPA93_43445 or cul:CULC22_01493 or mic:Mic7113_6438 or cul:CULC22_01486 or cuq:Cul210931_0201 or cue:CULC0102_0321 or cuq:Cul210931_0212 or sphd:HY78_02190 or cue:CULC0102_1105 or sma:SAVERM_2004 or rht:NT26_3932.
- dADP + Phosphoenolpyruvate + H+ ⇌ Pyruvate + dATP in the cytosol. dATP:pyruvate 2-O-phosphotransferase (EC 2.7.1.40), encoded by cul:CULC22_01467.
- GDP + Phosphoenolpyruvate + H+ ⇌ Pyruvate + GTP in the cytosol. GTP:pyruvate 2-O-phosphotransferase (EC 2.7.1.40), encoded by cul:CULC22_01467.
- dGDP + Phosphoenolpyruvate + H+ ⇌ Pyruvate + dGTP in the cytosol. dATP:pyruvate O2-phosphotransferase (EC 2.7.1.40), encoded by cul:CULC22_01467.
- ATP + dGDP ⇌ ADP + dGTP in the cytosol. Dgdp Phosphotransferase (EC 2.7.4.6), encoded by cuc:CULC809_01670.
- H2O + dGTP → PPi + 2 H+ + dGMP in the cytosol. 2'-Deoxyguanosine 5'-triphosphate diphosphohydrolase (EC 3.6.1.-, 3.6.1.19), encoded by cuc:CULC809_00754 or cst:CLOST_0588 or cuq:Cul210931_1730.
- dGMP + ATP + H+ ⇌ ADP + dGDP in the cytosol. Dgmp Phosphotransferase (EC 2.7.4.12, 2.7.4.8), encoded by cuc:CULC809_01227 or plak:A1s21155_03550.
- GDP + trdrd ⇌ H2O + dGDP + trdox in the cytosol. 2'-Deoxyguanosine 5'-diphosphate:oxidized-thioredoxin (EC 1.17.4.1), encoded by mkr:MKOR_38700 or pml:ATP_00187 or cul:CULC22_01845 or pzi:CWO85_01355 or cul:CULC22_01847 or cuc:CULC809_01799.
- ADP + trdrd ⇌ H2O + dADP + trdox in the cytosol. 2'-Deoxyadenosine 5'-diphosphate:oxidized-thioredoxin (EC 1.17.4.1), encoded by mkr:MKOR_38700 or pml:ATP_00187 or cul:CULC22_01845 or pzi:CWO85_01355 or cul:CULC22_01847 or cuc:CULC809_01799.
- ATP + dADP ⇌ ADP + dATP in the cytosol. Dadp Phosphotransferase (EC 2.7.4.6), encoded by cuc:CULC809_01670.
- ATP + H+ + dAMP ⇌ ADP + dADP in the cytosol. Atp:Damp Phosphotransferase (EC 2.7.4.11, 2.7.4.3), encoded by cul:CULC22_00435.
- H2O + dGMP → Phosphate + Deoxyguanosine in the cytosol. 2'-Deoxyguanosine 5'-monophosphate phosphohydrolase (EC 3.1.3.5), encoded by ibu:IB211_02952c or bln:Blon_2163.
- H2O + dGTP ⇌ Deoxyguanosine + H+ + Triphosphate in the cytosol. dGTP triphosphohydrolase (EC 3.1.5.1), encoded by cuq:Cul210931_1586.
- PPi → dGTP in the cytosol. Deoxyguanosine 5'-Triphosphate:Dna Deoxynucleotidyltransferase (Dna-Directed) (EC 2.7.7.7), encoded by cuq:Cul210931_0002 or cul:CULC22_00929 or mesp:C1M53_11155 or psj:PSJM300_01935 or fia:NA23_03730 or aae:aq_1855 or cuj:CUL131002_1670c or rca:Rcas_1545 or cuq:Cul210931_0951 or kbs:EPA93_43445 or cul:CULC22_01493 or mic:Mic7113_6438 or cul:CULC22_01486 or cuq:Cul210931_0201 or cue:CULC0102_0321 or cuq:Cul210931_0212 or sphd:HY78_02190 or cue:CULC0102_1105 or sma:SAVERM_2004 or rht:NT26_3932.
- 5-Hydroxy-2-oxo-4-ureido-2,5-dihydro-1H-imidazole-5-carboxylate + H+ → Allantoin + CO2 in the cytosol. Allantoin Synthetase (EC 4.1.1.-), encoded by ati:AL072_20820.
- APS + ATP → Sulfate + AppppA + H+ in the cytosol. APS:ATP adenylyltransferase (EC 2.7.7.53), encoded by cul:CULC22_01297 or bcv:Bcav_1499.
- H2O + AppppA ⇌ ATP + AMP + H+ in the cytosol. P1,P4-Bis(5'-Adenosyl)-Tetraphosphate Adenylohydrolase (EC 3.6.1.17, 3.6.1.61), encoded by tth:TT_C1859.
- ATP + ADP → Phosphate + H+ + AppppA in the cytosol. ADP:ATP adenylyltransferase (EC 2.7.7.53), encoded by cul:CULC22_01297 or bcv:Bcav_1499.
- 5-Amino-4-imidazolecarboxyamide + PRPP → AICAR + PPi + H+ in the cytosol. 1-(5'-Phosphoribosyl)-5-Amino-4-Imidazolecarboxamide:Pyrophosphate Phosphoribosyltransferase (EC 2.4.2.7), encoded by syf:Synpcc7942_2454 or cul:CULC22_01280.
- 10-Formyltetrahydrofolate + AICAR ⇌ FAICAR + Tetrahydrofolate in the cytosol. 10-Formyltetrahydrofolate:5'-phosphoribosyl-5-amino-4- (EC 2.1.2.3), encoded by cuq:Cul210931_0693.
- 10-Formyltetrahydrofolate + GAR ⇌ H+ + Tetrahydrofolate + N-Formyl-GAR in the cytosol. Phosphoribosylglycinamide Formyltransferase (EC 2.1.2.2), encoded by cue:CULC0102_2060 or cue:CULC0102_0799.
- H2O + ATP + L-Glutamine + N-Formyl-GAR → 5'-Phosphoribosylformylglycinamidine + ADP + Phosphate + L-Glutamate + H+ in the cytosol. Phosphoribosylformylglycinamidine Synthase (EC 6.3.5.3), encoded by tnr:Thena_1233 or taci:TDSAC_1210.
- ATP + 5'-Phosphoribosylformylglycinamidine ⇌ AIR + ADP + Phosphate + H+ in the cytosol. Phosphoribosylformylglycinamidine Cyclo-Ligase (EC 6.3.3.1), encoded by cul:CULC22_01897.
- ATP + H2CO3 + AIR → 5-phosphoribosyl-5-carboxyaminoimidazole + ADP + Phosphate + 2 H+ in the cytosol. 5-Amino-1-(5-Phospho-D-Ribosyl)Imidazole:Carbon-Dioxide Ligase (Adp-Forming) (EC 6.3.4.18), encoded by cue:CULC0102_0651.
- FAICAR → H2O + IMP in the cytosol. IMP 1,2-hydrolase (decyclizing) (EC 2.1.2.3, 3.5.4.10), encoded by cuq:Cul210931_0693.
- IMP + H2O + NAD ⇌ XMP + NADH + H+ in the cytosol. IMP dehydrogenase (EC 1.1.1.205), encoded by cau:Caur_0616 or ipi:CEW91_09745 or cuc:CULC809_00471 or cul:CULC22_01572 or cul:CULC22_00477.
- ATP + NH3 + XMP → PPi + AMP + 3 H+ + GMP in the cytosol. Gmp Synthetase (EC 6.3.4.1, 6.3.5.2), encoded by cue:CULC0102_1261 or cuq:Cul210931_0480.
- ATP + H+ + GMP ⇌ ADP + GDP in the cytosol. Guanylate Kinase (EC 2.7.4.8), encoded by cuc:CULC809_01227 or plak:A1s21155_03550.
- H2O + GMP ⇌ Phosphate + Guanosine in the cytosol. 5'-AMP nucleotidase (EC 3.1.3.5), encoded by ibu:IB211_02952c or bln:Blon_2163.
- H2O + Guanosine ⇌ Guanine + beta-D-Ribofuranose in the cytosol. Guanosine ribohydrolase (EC 3.2.2.1), encoded by cuq:Cul210931_1337 or cul:CULC22_02001.
- Guanine + PRPP → GMP + PPi + H+ in the cytosol. Diphosphate 5-Phospho-Alpha-D-Ribosyltransferase (EC 2.4.2.22, 2.4.2.7, 2.4.2.8), encoded by syf:Synpcc7942_2454 or cue:CULC0102_2015 or cul:CULC22_01280 or mtw:CQW49_03930.
- deoxyribose-1-phosphate + Guanine → Deoxyguanosine + Phosphate in the cytosol. Deoxyguanosine:orthophosphate ribosyltransferase (EC 2.4.2.1, 2.4.2.4), encoded by cul:CULC22_00209.
- Guanine + Ribose 1-phosphate → Guanosine + Phosphate in the cytosol. Purine Nucleoside Phosphorylase (EC 2.4.2.1, 2.4.2.15), encoded by cul:CULC22_00209.
- H2O + H+ + Guanine → NH3 + XAN in the cytosol. Guanine Deaminase (EC 3.5.4.3), encoded by rru:Rru_A0650.
- XAN + Ribose 1-phosphate → Xanthosine + Phosphate in the cytosol. Xanthosine:Orthophosphate Ribosyltransferase (EC 2.4.2.-, 2.4.2.1), encoded by cul:CULC22_00209.
- H2O + Xanthosine ⇌ D-Ribose + XAN in the cytosol. RXN0-363 (EC 3.2.2.1, 3.2.2.8), encoded by cuq:Cul210931_1337 or cul:CULC22_02001.
- PRPP + XAN → PPi + H+ + XMP in the cytosol. Xmp:Pyrophosphate Phosphoribosyltransferase (EC 2.4.2.22, 2.4.2.8), encoded by cue:CULC0102_2015 or mtw:CQW49_03930.
- H2O + ATP + L-Glutamine + XMP → PPi + AMP + L-Glutamate + 3 H+ + GMP in the cytosol. GMP synthase (EC 6.3.5.2), encoded by cue:CULC0102_1261 or cuq:Cul210931_0480.
- H2O + XMP → Phosphate + Xanthosine in the cytosol. Xanthosine 5'-Phosphate Phosphohydrolase (EC 3.1.3.5), encoded by ibu:IB211_02952c or bln:Blon_2163.
- H2O + Inosine ⇌ HYXN + beta-D-Ribofuranose in the cytosol. Inosinase (EC 3.2.2.1, 3.2.2.2), encoded by cuq:Cul210931_1337 or cul:CULC22_02001.
- HYXN + Ribose 1-phosphate → Inosine + Phosphate in the cytosol. Inosine:Phosphate Alpha-D-Ribosyltransferase (EC 2.4.2.1, 2.4.2.15), encoded by cul:CULC22_00209.
- H2O + IMP ⇌ Phosphate + Inosine in the cytosol. 5'-AMP nucleotidase (EC 3.1.3.5, 3.1.3.99), encoded by ibu:IB211_02952c or bln:Blon_2163.
- H2O + H+ + Adenosine ⇌ NH3 + Inosine in the cytosol. Adenosine Deaminase (EC 3.5.4.4), encoded by cuq:Cul210931_0519.
- HYXN + deoxyribose-1-phosphate → Deoxyinosine + Phosphate in the cytosol. Deoxyinosine:orthophosphate ribosyltransferase (EC 2.4.2.1, 2.4.2.4), encoded by cul:CULC22_00209.
- H2O + H+ + Deoxyadenosine ⇌ NH3 + Deoxyinosine in the cytosol. Deoxyadenosine Aminohydrolase (EC 3.5.4.4), encoded by cuq:Cul210931_0519.
- PRPP + HYXN → PPi + H+ + IMP in the cytosol. Hypoxanthine Phosphoribosyltransferase (EC 2.4.2.8), encoded by cue:CULC0102_2015.
- GTP + L-Aspartate + IMP → Phosphate + GDP + 2 H+ + Adenylosuccinate in the cytosol. ADENYLOSUCCINATE-SYNTHASE-RXN (EC 6.3.4.4), encoded by cuz:Cul05146_2045.
- Adenylosuccinate ⇌ AMP + Fumarate in the cytosol. 6-N-(1,2-dicarboxyethyl)AMP AMP-lyase (EC 4.3.2.2), encoded by cul:CULC22_01909.
- SAICAR ⇌ Fumarate + AICAR in the cytosol. 6-N-(1,2-Dicarboxyethyl)Amp Amp-Lyase (EC 4.3.2.2), encoded by cul:CULC22_01909.
- H2O + Adenosine ⇌ Adenine + beta-D-Ribofuranose in the cytosol. N-Ribosyladenine Ribohydrolase (EC 3.2.2.1, 3.2.2.7), encoded by cuq:Cul210931_1337 or cul:CULC22_02001.
- Adenine + PRPP → PPi + AMP + H+ in the cytosol. ADENPRIBOSYLTRAN-RXN (EC 2.4.2.7, 2.4.2.8), encoded by syf:Synpcc7942_2454 or cue:CULC0102_2015 or cul:CULC22_01280.
- Adenosine + Phosphate ⇌ Adenine + Ribose 1-phosphate in the cytosol. Purine Nucleoside Phosphorylase (EC 2.4.2.1), encoded by cul:CULC22_00209.
- Adenine + deoxyribose-1-phosphate → Deoxyadenosine + Phosphate in the cytosol. Deoxyadenosine:orthophosphate ribosyltransferase (EC 2.4.2.1), encoded by cul:CULC22_00209.
- H2O + AMP ⇌ alpha-D-Ribose 5-phosphate + Adenine in the cytosol. Amp Phosphoribohydrolase (EC 3.2.2.4), encoded by cul:CULC22_00092 or ksd:KS2013_1280.
- PPi → ATP in the cytosol. AMP polynucleotidylexotransferase (EC 2.7.7.19, 2.7.7.48, 2.7.7.6), encoded by cul:CULC22_00443 or cun:Cul210932_1292 or cun:Cul210932_0385 or cue:CULC0102_0413.
- PPi → GTP in the cytosol. Gtp:Rna Guanylyltransferase (Dna-Directed) (EC 2.7.7.48, 2.7.7.6), encoded by cul:CULC22_00443 or cun:Cul210932_1292 or cun:Cul210932_0385 or cue:CULC0102_0413.
- Phosphate → GDP in the cytosol. Polyribonucleotide:Phosphate Guanylyltransferase (EC 2.7.7.8), encoded by cul:CULC22_01377 or bbgw:UT28_C0001G0514.
- Phosphate → ADP in the cytosol. Polyribonucleotide:Phosphate Adenylyltransferase (EC 2.7.7.8), encoded by cul:CULC22_01377 or bbgw:UT28_C0001G0514.
- ATP → cAMP + PPi + H+ in the cytosol. Adenylate Cyclase, Nucleus (EC 4.6.1.1), encoded by lfs:HFV01_24045 or cul:CULC22_00272 or ter:Tery_3412 or emx:FKV68_21460 or aba:Acid345_2395 or dfe:Dfer_0962 or rhl:LPU83_pLPU83d0820.
- GTP → cGMP + PPi + H+ in the cytosol. Guanylate Cyclase, Nucleus (EC 4.6.1.1, 4.6.1.2), encoded by lfs:HFV01_24045 or cul:CULC22_00272 or ter:Tery_3412 or emx:FKV68_21460 or aba:Acid345_2395 or dfe:Dfer_0962 or rhl:LPU83_pLPU83d0820.
- ATP + IDP ⇌ ADP + ITP in the cytosol. ATP:IDP phosphotransferase (EC 2.7.4.6), encoded by cuc:CULC809_01670.
- H2O + ITP → PPi + 2 H+ + IMP in the cytosol. Inosine 5'-triphosphate pyrophosphohydrolase (EC 3.6.1.-, 3.6.1.19, 3.6.1.8), encoded by cuc:CULC809_00754 or cst:CLOST_0588 or cuq:Cul210931_1730.
- →. ATP:ADP phosphatransferase, encoded by cuc:CULC809_01670. Closed in the default model.
- ATP + GDP ⇌ ADP + GTP in the cytosol. Gdp Phosphotransferase (EC 2.7.4.6), encoded by cuc:CULC809_01670.
- dIDP + ATP ⇌ dITP + ADP in the cytosol. Atp:Didp Phosphotransferase (EC 2.7.4.6), encoded by cuc:CULC809_01670.
- H2O + dITP → dIMP + PPi + 2 H+ in the cytosol. 2'-Deoxyinosine-5'-triphosphate pyrophosphohydrolase (EC 3.6.1.-, 3.6.1.19), encoded by cuc:CULC809_00754 or cst:CLOST_0588 or cuq:Cul210931_1730.
- ADPribose + H2O → AMP + 2 H+ + ribose-5-phosphate in the cytosol. Adp-Ribose Pyrophosphatase (EC 3.6.1.-, 3.6.1.13, 3.6.1.21), encoded by tpz:Tph_c16130.
- PPi + APS → ATP + Sulfate in the cytosol. Sulfate Adenylyltransferase (EC 2.7.7.4), encoded by fer:FNB15_04195 or brk:CWS35_01960 or bbt:BBta_6984 or xau:Xaut_1400 or ipo:Ilyop_2848 or hel:HELO_1715.
- ATP + APS ⇌ ADP + 3-phosphoadenylylsulfate + H+ in the cytosol. Adenylylsulfate Kinase (EC 2.7.1.25), encoded by fer:FNB15_04195 or brk:CWS35_01960 or bbt:BBta_6984 or xau:Xaut_1400 or ipo:Ilyop_2848.
- H2O + ATP → ADP + Phosphate + H+ in the cytosol. 3.6.4.9-RXN (EC 3.6.1.15, 3.6.1.3, 3.6.1.5), encoded by nsn:EXE58_08470 or cuz:Cul05146_1859 or cbar:PATL70BA_2291 or cuq:Cul210931_2193.
- ATP + GTP ⇌ AMP + 2 H+ + Guanosine 5'-triphosphate,3'-diphosphate in the cytosol. Gtp Diphosphokinase (EC 2.7.6.5), encoded by are:AL755_19490 or cbol:CGC65_28510 or cun:Cul210932_1332.
- Guanosine 5'-triphosphate,3'-diphosphate + H2O → Guanosine 3',5'-bis(diphosphate) + Phosphate + H+ in the cytosol. Guanosine-5'-Triphosphate,3'-Diphosphate Pyrophosphatase (EC 3.6.1.11, 3.6.1.40), encoded by cul:CULC22_00309 or cuq:Cul210931_0763 or ckp:ckrop_0553.
- H2O + Guanosine 3',5'-bis(diphosphate) → PPi + GDP in the cytosol. Guanosine-3',5'-bis(diphosphate) 3'-pyrophosphohydrolase (EC 3.1.7.2), encoded by cbol:CGC65_28510 or cun:Cul210932_1332.
- 2',3'-Cyclic GMP + H2O ⇌ Gp + H+ in the cytosol. 2',3'-Cyclic GMP 3'-nucleotidohydrolase (EC 3.1.4.16), encoded by ibu:IB211_02952c.
- H2O + Gp → Phosphate + Guanosine in the cytosol. 3'-nucleotidase (GMP) (EC 3.1.3.6), encoded by ibu:IB211_02952c.
- 2',3'-Cyclic AMP + H2O ⇌ 3'-AMP + H+ in the cytosol. 2',3'-Cyclic AMP 3'-nucleotidohydrolase (EC 3.1.4.16), encoded by ibu:IB211_02952c.
- H2O + 3'-AMP → Phosphate + Adenosine in the cytosol. 3'-Adenosine monophosphate phosphohydrolase (EC 3.1.3.6), encoded by ibu:IB211_02952c.
- H2O + AMP → Phosphate + Adenosine in the cytosol. 5'-Nucleotidase (EC 3.1.3.5), encoded by ibu:IB211_02952c or bln:Blon_2163.
- dAMP + H2O → Phosphate + Deoxyadenosine in the cytosol. 2'-Deoxyadenosine 5'-monophosphate phosphohydrolase (EC 3.1.3.5), encoded by ibu:IB211_02952c or bln:Blon_2163.
- ATP + AMP + H+ ⇌ 2 ADP in the cytosol. Adenylokinase (EC 2.7.4.3), encoded by cul:CULC22_00435.
- 5'-Phosphoribosyl-4-carboxy-5-aminoimidazole + ATP + L-Aspartate → ADP + Phosphate + 2 H+ + SAICAR in the cytosol. Phosphoribosylaminoimidazole-Succinocarboxamide Synthetase (EC 6.3.2.6), encoded by cul:CULC22_01908 or pra:PALO_01055.
- 5'-Phosphoribosyl-4-carboxy-5-aminoimidazole → H+ + 5-phosphoribosyl-5-carboxyaminoimidazole in the cytosol. 5-carboxyamino-1-(5-phospho-D-ribosyl)imidazole carboxymutase (EC 5.4.99.18), encoded by cul:CULC22_00549.
- H2O + GTP → PPi + 2 H+ + GMP in the cytosol. GTP diphosphohydrolase (diphosphate-forming) (EC 3.6.1.19, 3.6.1.8), encoded by cuc:CULC809_00754 or cst:CLOST_0588 or cuq:Cul210931_1730.
- H2O + L-Glutamine + PRPP → PPi + L-Glutamate + H+ + 5-Phosphoribosylamine in the cytosol. Glutamine Ribosylpyrophosphate 5-Phosphate Amidotransferase (EC 2.4.2.14), encoded by cul:CULC22_01898.
- 5-Phosphoribosylamine + ATP + Glycine → ADP + Phosphate + H+ + GAR in the cytosol. Phosphoribosylglycinamide Synthetase (EC 6.3.4.13), encoded by cuz:Cul05146_1920.
- XppppX + H2O → H+ + XMP + XTP in the cytosol. P1,P4-Bis(5'-nucleosyl)-tetraphosphate nucleotidohydrolase (EC 3.6.1.17), encoded by tth:TT_C1859.
- XTP + H2O → PPi + 2 H+ + XMP in the cytosol. XTP pyrophosphohydrolase (EC 3.6.1.-, 3.6.1.19, 3.6.1.66), encoded by cuc:CULC809_00754 or cst:CLOST_0588 or cuq:Cul210931_1730.
- GppppG + H2O → GTP + H+ + GMP in the cytosol. Bis(5'-Nucleosyl)-Tetraphosphatase (Asymmetrical) (EC 3.6.1.17), encoded by tth:TT_C1859.

Genes: cuq:Cul210931_0002, cul:CULC22_00929, mesp:C1M53_11155, psj:PSJM300_01935, fia:NA23_03730, aae:aq_1855, cuj:CUL131002_1670c, rca:Rcas_1545, cuq:Cul210931_0951, kbs:EPA93_43445, cul:CULC22_01493, mic:Mic7113_6438, cul:CULC22_01486, cuq:Cul210931_0201, cue:CULC0102_0321, cuq:Cul210931_0212, sphd:HY78_02190, cue:CULC0102_1105, sma:SAVERM_2004, rht:NT26_3932, ati:AL072_20820, cul:CULC22_01297, bcv:Bcav_1499, cau:Caur_0616, ipi:CEW91_09745, cuc:CULC809_00471, cul:CULC22_01572, cul:CULC22_00477, syf:Synpcc7942_2454, cue:CULC0102_2015, cul:CULC22_01280, mtw:CQW49_03930, cul:CULC22_00443, cun:Cul210932_1292, cun:Cul210932_0385, cue:CULC0102_0413, cul:CULC22_01467, cuc:CULC809_01227, plak:A1s21155_03550, cul:CULC22_00209, cul:CULC22_01377, bbgw:UT28_C0001G0514, lfs:HFV01_24045, cul:CULC22_00272, ter:Tery_3412, emx:FKV68_21460, aba:Acid345_2395, dfe:Dfer_0962, rhl:LPU83_pLPU83d0820, cue:CULC0102_1261, cuq:Cul210931_0480, cuq:Cul210931_0693, mkr:MKOR_38700, pml:ATP_00187, cul:CULC22_01845, pzi:CWO85_01355, cul:CULC22_01847, cuc:CULC809_01799, cue:CULC0102_2060, cue:CULC0102_0799, cuc:CULC809_01670, tpz:Tph_c16130, cul:CULC22_00309, cuq:Cul210931_0763, ckp:ckrop_0553, fer:FNB15_04195, brk:CWS35_01960, bbt:BBta_6984, xau:Xaut_1400, ipo:Ilyop_2848, hel:HELO_1715, cuq:Cul210931_1337, cul:CULC22_02001, cul:CULC22_01909, nsn:EXE58_08470, cuz:Cul05146_1859, cbar:PATL70BA_2291, cuq:Cul210931_2193, tnr:Thena_1233, taci:TDSAC_1210, are:AL755_19490, cbol:CGC65_28510, cun:Cul210932_1332, ibu:IB211_02952c, bln:Blon_2163, cuq:Cul210931_0519, rru:Rru_A0650, cul:CULC22_00435, cul:CULC22_01908, pra:PALO_01055, cul:CULC22_00092, ksd:KS2013_1280, cul:CULC22_01897, cuz:Cul05146_2045, cue:CULC0102_0651, cuz:Cul05146_1920, cul:CULC22_00549, cuc:CULC809_00754, cst:CLOST_0588, cuq:Cul210931_1730, cul:CULC22_01898, cuq:Cul210931_1586, tth:TT_C1859

Subsystem: Purine metabolism